Pantothenate and coa biosynthesis in Saccharomyces cerevisiae S288C
Subsystem of The Consensus Genome-Scale Metabolic Model of Yeast (hongzhonglu/digital_cell_course), a genome-scale metabolic model of Saccharomyces cerevisiae S288C. It holds 10 reactions and 10 genes.

reaction | equation | compartment | EC | gene rule | PMID
2-dehydropantoate 2-reductase | 2-dehydropantoate + H+ + NADPH → (R)-pantoate + NADP(+) | cytoplasm | 1.1.1.169 | PAN5 | -
pantothenate synthase | (R)-pantoate + ATP + beta-alanine → (R)-pantothenate + AMP + diphosphate + H+ | cytoplasm | 6.3.2.1 | PAN6 | -
pantothenate kinase | (R)-pantothenate + ATP → (R)-4'-phosphopantothenic acid + ADP + H+ | cytoplasm | 2.7.1.33 | CAB1 | -
phosphopantothenate-cysteine ligase | (R)-4'-phosphopantothenic acid + CTP + L-cysteine → CMP + diphosphate + H+ + N-[(R)-4-phosphonopantothenoyl]-L-cysteine | cytoplasm | 6.3.2.5 | CAB2 | -
phosphopantothenoylcysteine decarboxylase | H+ + N-[(R)-4-phosphonopantothenoyl]-L-cysteine → carbon dioxide + pantetheine 4'-phosphate | cytoplasm | 4.1.1.36 | CAB3 and SIS2 and VHS3 | -
pantetheine-phosphate adenylyltransferase | ATP + H+ + pantetheine 4'-phosphate → 3'-dephospho-CoA + diphosphate | cytoplasm | 2.7.7.3 | CAB4 | 19266201
dephospho-CoA kinase | 3'-dephospho-CoA + ATP → ADP + coenzyme A + H+ | cytoplasm | - | CAB5 | -
3-methyl-2-oxobutanoate hydroxymethyltransferase | 3-methyl-2-oxobutanoate + 5,10-methylenetetrahydrofolate + H2O → 2-dehydropantoate + THF | mitochondrion | 2.1.2.11 | ECM31 | -
panthetheine-phosphate adenylyltransferase | ATP + H+ + pantetheine 4'-phosphate → 3'-dephospho-CoA + diphosphate | mitochondrion | - | - | -
dephospho-CoA kinase | 3'-dephospho-CoA + ATP → ADP + coenzyme A + H+ | mitochondrion | 2.7.1.24 | CAB5 | -

Genes: PAN5, ECM31, CAB5, CAB4, CAB1, PAN6, CAB2, CAB3, SIS2, VHS3